AGORA2 Escherichia coli KTE56: Galactose metabolism
Organism: Escherichia coli KTE56
12 reactions and 20 genes.

- 6-Phospho-D-galactose <-> D-Tagatose 6-phosphate in the cytosol. galactose-6-phosphate isomerase (EC 5.3.1.26), encoded by A1SK_RS09765 or WP_000151734.1.
- D-Galactonate -> 2-Dehydro-3-deoxy-D-galactonate + H2O in the cytosol. galactonate dehydratase (EC 4.2.1.6), encoded by A1SK_RS13645 or A1SK_RS13645.
- 2-Dehydro-3-deoxy-D-galactonate + ATP -> 2-Dehydro-3-deoxy-D-galactonate 6-phosphate + ADP + H+ in the cytosol. 2-dehydro-3-deoxygalactonokinase (EC 2.7.1.58), encoded by WP_000127091.1 or A1SK_RS13635.
- 2-Dehydro-3-deoxy-D-galactonate 6-phosphate <-> Glyceraldehyde 3-phosphate + Pyruvate in the cytosol. 2-dehydro-3-deoxy-6-phosphogalactonate aldolase (EC 4.1.2.21), encoded by A1SK_RS13640 or A1SK_RS16925.
- D-Tagatose 1,6-biphosphate <-> Dihydroxyacetone phosphate + Glyceraldehyde 3-phosphate in the cytosol. Tagatose-bisphosphate aldolase (EC 4.1.2.40), encoded by A1SK_RS16550.
- 3-Ketolactose + H2O <-> 3-Keto-beta-D-galactose + beta D-glucose in the cytosol. 3-Ketolactose galactohydrolase, encoded by WP_000177906.1 or A1SK_RS08560.
- H2O + Lactose -> D-Galactose + D-glucose in the cytosol. b-galactosidase (EC 3.2.1.23), encoded by (A1SK_RS08560 or WP_000177906.1) or (WP_000177906.1 or A1SK_RS08560).
- ATP + D-Galactose -> ADP + D-galactopyranose 1-phosphate + H+ in the cytosol. Galactokinase (EC 2.7.1.6), encoded by WP_000053415.1 or A1SK_RS06690.
- D-galactopyranose 1-phosphate + H+ + UTP <-> Diphosphate + UDP-D-galactose(2-) in the cytosol. Galactose-1-Phosphate Uridylyltransferase (EC 2.7.7.10, 2.7.7.64), encoded by WP_000191497.1 or A1SK_RS06685.
- UDPglucose <-> UDP-D-galactose(2-) in the cytosol. UDPglucose 4-Epimerase (EC 5.1.3.2), encoded by WP_001265438.1 or A1SK_RS06680.
- D-galactopyranose 1-phosphate + UDPglucose <-> D-Glucose 1-phosphate + UDP-D-galactose(2-) in the cytosol. UDPglucose-Hexose-1-Phosphate Uridylyltransferase (EC 2.7.7.12), no gene assigned.
- D-Glucose 1-phosphate + H+ + UTP <-> Diphosphate + UDPglucose in the cytosol. UTP-Glucose-1-Phosphate Uridylyltransferase (EC 2.7.7.9), encoded by WP_000183060.1 or WP_000718995.1 or A1SK_RS21675 or A1SK_RS04190.